One subsystem of ecModel (SysBioChalmers/EnzymeConstrained_humanModels), a genome-scale metabolic model of Homo sapiens: 58 reactions and 9 genes.

1. (arm)
   hexacosenoyl-CoA + O2 → pmet_HMR_3326  (peroxisome)
   Genes: ACOX3 or ACOX1

2. (No1)
   12.8601 prot_O15254 [extracellular] + pmet_HMR_3326 [peroxisome] → H2O2 [peroxisome] + trans,cis-2,17-hexacosadienoyl-CoA [peroxisome]
   Genes: ACOX3

3. (No1)
   H2O [peroxisome] + trans,cis-2,17-hexacosadienoyl-CoA [peroxisome] + 1.5288e-07 prot_P40939 [extracellular] + 1.5288e-07 prot_Q08426 [extracellular] + 1.5288e-07 prot_O75521 [extracellular] + 1.5288e-07 prot_P42126 [extracellular] → 3(S)-hydroxy-hexacosenoyl-CoA [peroxisome]
   Genes: HADHA and EHHADH and ECI1 and ECI2

4. (No1)
   3(S)-hydroxy-hexacosenoyl-CoA [peroxisome] + NAD+ [peroxisome] + 1.5288e-07 prot_Q08426 [extracellular] + 1.5288e-07 prot_P09110 [extracellular] + 1.5288e-07 prot_P51659 [extracellular] → 3-oxo-hexacosenoyl-CoA [peroxisome] + H+ [peroxisome] + NADH [peroxisome]
   Genes: ACAA1 and EHHADH and HSD17B4

5. (No1)
   3-oxo-hexacosenoyl-CoA [peroxisome] + CoA [peroxisome] + 1.8769e-05 prot_P09110 [extracellular] + 1.8769e-05 prot_Q9ULV0 [extracellular] → (15Z)-tetracosenoyl-CoA [peroxisome] + acetyl-CoA [peroxisome]
   Genes: ACAA1 and MYO5B

6. (arm)
   (15Z)-tetracosenoyl-CoA + O2 → pmet_HMR_3330  (peroxisome)
   Genes: ACOX3 or ACOX1

7. (No1)
   12.8601 prot_O15254 [extracellular] + pmet_HMR_3330 [peroxisome] → H2O2 [peroxisome] + trans,cis-2,15-tetracosadienoyl-CoA [peroxisome]
   Genes: ACOX3

8. (No1)
   H2O [peroxisome] + trans,cis-2,15-tetracosadienoyl-CoA [peroxisome] + 1.5288e-07 prot_P40939 [extracellular] + 1.5288e-07 prot_Q08426 [extracellular] + 1.5288e-07 prot_O75521 [extracellular] + 1.5288e-07 prot_P42126 [extracellular] → 3(S)-hydroxy-cis-15-tetracosaenoyl-CoA [peroxisome]
   Genes: HADHA and EHHADH and ECI1 and ECI2

9. (No1)
   3(S)-hydroxy-cis-15-tetracosaenoyl-CoA [peroxisome] + NAD+ [peroxisome] + 1.5288e-07 prot_Q08426 [extracellular] + 1.5288e-07 prot_P09110 [extracellular] + 1.5288e-07 prot_P51659 [extracellular] → 3-oxo-cis-15-tetracosaenoyl-CoA [peroxisome] + H+ [peroxisome] + NADH [peroxisome]
   Genes: ACAA1 and EHHADH and HSD17B4

10. (No1)
   3-oxo-cis-15-tetracosaenoyl-CoA [peroxisome] + CoA [peroxisome] + 1.8769e-05 prot_P09110 [extracellular] + 1.8769e-05 prot_Q9ULV0 [extracellular] → (13Z)-docosenoyl-CoA [peroxisome] + acetyl-CoA [peroxisome]
   Genes: ACAA1 and MYO5B

11. (arm)
   (13Z)-docosenoyl-CoA + O2 → pmet_HMR_3334  (peroxisome)
   Genes: ACOX3 or ACOX1

12. (No1)
   12.8601 prot_O15254 [extracellular] + pmet_HMR_3334 [peroxisome] → H2O2 [peroxisome] + trans,cis-2,13-docosadienoyl-CoA [peroxisome]
   Genes: ACOX3

13. (No1)
   H2O [peroxisome] + trans,cis-2,13-docosadienoyl-CoA [peroxisome] + 1.5288e-07 prot_P40939 [extracellular] + 1.5288e-07 prot_Q08426 [extracellular] + 1.5288e-07 prot_O75521 [extracellular] + 1.5288e-07 prot_P42126 [extracellular] → 3(S)-hydroxy-13-cis-docosenoyl-CoA [peroxisome]
   Genes: HADHA and EHHADH and ECI1 and ECI2

14. (No1)
   3(S)-hydroxy-13-cis-docosenoyl-CoA [peroxisome] + NAD+ [peroxisome] + 1.5288e-07 prot_Q08426 [extracellular] + 1.5288e-07 prot_P09110 [extracellular] + 1.5288e-07 prot_P51659 [extracellular] → 3-oxo-13cis-docosenoyl-CoA [peroxisome] + H+ [peroxisome] + NADH [peroxisome]
   Genes: ACAA1 and EHHADH and HSD17B4

15. (No1)
   3-oxo-13cis-docosenoyl-CoA [peroxisome] + CoA [peroxisome] + 1.8769e-05 prot_P09110 [extracellular] + 1.8769e-05 prot_Q9ULV0 [extracellular] → (11Z)-eicosenoyl-CoA [peroxisome] + acetyl-CoA [peroxisome]
   Genes: ACAA1 and MYO5B

16. (arm)
   (11Z)-eicosenoyl-CoA + O2 → pmet_HMR_3338  (peroxisome)
   Genes: ACOX3 or ACOX1

17. (No1)
   12.8601 prot_O15254 [extracellular] + pmet_HMR_3338 [peroxisome] → H2O2 [peroxisome] + trans,cis-2,11-eicosadienoyl-CoA [peroxisome]
   Genes: ACOX3

18. (No1)
   H2O [peroxisome] + trans,cis-2,11-eicosadienoyl-CoA [peroxisome] + 1.5288e-07 prot_P40939 [extracellular] + 1.5288e-07 prot_Q08426 [extracellular] + 1.5288e-07 prot_O75521 [extracellular] + 1.5288e-07 prot_P42126 [extracellular] → 3(S)-hydroxy-11-cis-eicosenoyl-CoA [peroxisome]
   Genes: HADHA and EHHADH and ECI1 and ECI2

19. (No1)
   3(S)-hydroxy-11-cis-eicosenoyl-CoA [peroxisome] + NAD+ [peroxisome] + 1.5288e-07 prot_Q08426 [extracellular] + 1.5288e-07 prot_P09110 [extracellular] + 1.5288e-07 prot_P51659 [extracellular] → 3-oxo-11-cis-eicosenoyl-CoA [peroxisome] + H+ [peroxisome] + NADH [peroxisome]
   Genes: ACAA1 and EHHADH and HSD17B4

20. (No1)
   3-oxo-11-cis-eicosenoyl-CoA [peroxisome] + CoA [peroxisome] + 1.8769e-05 prot_P09110 [extracellular] + 1.8769e-05 prot_Q9ULV0 [extracellular] → acetyl-CoA [peroxisome] + oleoyl-CoA [peroxisome]
   Genes: ACAA1 and MYO5B

21. (arm)
   O2 + oleoyl-CoA → pmet_HMR_3342  (peroxisome)
   Genes: ACOX3 or ACOX1

22. (No1)
   12.8601 prot_O15254 [extracellular] + pmet_HMR_3342 [peroxisome] → H2O2 [peroxisome] + trans,cis-octadeca-2,9-dienoyl-CoA [peroxisome]
   Genes: ACOX3

23. (No1)
   H2O [peroxisome] + trans,cis-octadeca-2,9-dienoyl-CoA [peroxisome] + 1.5288e-07 prot_P40939 [extracellular] + 1.5288e-07 prot_Q08426 [extracellular] + 1.5288e-07 prot_O75521 [extracellular] + 1.5288e-07 prot_P42126 [extracellular] → (S)-3-hydroxyoleyleoyl-CoA [peroxisome]
   Genes: HADHA and EHHADH and ECI1 and ECI2

24. (No1)
   (S)-3-hydroxyoleyleoyl-CoA [peroxisome] + NAD+ [peroxisome] + 1.5288e-07 prot_Q08426 [extracellular] + 1.5288e-07 prot_P09110 [extracellular] + 1.5288e-07 prot_P51659 [extracellular] → 3-oxooleoyl-CoA [peroxisome] + H+ [peroxisome] + NADH [peroxisome]
   Genes: ACAA1 and EHHADH and HSD17B4

25. (No1)
   3-oxooleoyl-CoA [peroxisome] + CoA [peroxisome] + 1.8769e-05 prot_P09110 [extracellular] + 1.8769e-05 prot_Q9ULV0 [extracellular] → 7-hexadecenoyl-CoA [peroxisome] + acetyl-CoA [peroxisome]
   Genes: ACAA1 and MYO5B

26. (arm)
   7-hexadecenoyl-CoA + O2 → pmet_HMR_3346  (peroxisome)
   Genes: ACOX3 or ACOX1

27. (No1)
   12.8601 prot_O15254 [extracellular] + pmet_HMR_3346 [peroxisome] → H2O2 [peroxisome] + trans,cis-hexadeca-2,7-dienoyl-CoA [peroxisome]
   Genes: ACOX3

28. (No1)
   H2O [peroxisome] + trans,cis-hexadeca-2,7-dienoyl-CoA [peroxisome] + 1.5288e-07 prot_P40939 [extracellular] + 1.5288e-07 prot_Q08426 [extracellular] + 1.5288e-07 prot_O75521 [extracellular] + 1.5288e-07 prot_P42126 [extracellular] → (S)-3-hydroxy-7-hexadecenoyl-CoA [peroxisome]
   Genes: HADHA and EHHADH and ECI1 and ECI2

29. (No1)
   (S)-3-hydroxy-7-hexadecenoyl-CoA [peroxisome] + NAD+ [peroxisome] + 1.5288e-07 prot_Q08426 [extracellular] + 1.5288e-07 prot_P09110 [extracellular] + 1.5288e-07 prot_P51659 [extracellular] → 3-oxo-7-hexadecenoyl-CoA [peroxisome] + H+ [peroxisome] + NADH [peroxisome]
   Genes: ACAA1 and EHHADH and HSD17B4

30. (No1)
   3-oxo-7-hexadecenoyl-CoA [peroxisome] + CoA [peroxisome] + 1.8769e-05 prot_P09110 [extracellular] + 1.8769e-05 prot_Q9ULV0 [extracellular] → 5-tetradecenoyl-CoA [peroxisome] + acetyl-CoA [peroxisome]
   Genes: ACAA1 and MYO5B

31. (arm)
   5-tetradecenoyl-CoA + O2 → pmet_HMR_3350  (peroxisome)
   Genes: ACOX3 or ACOX1

32. (No1)
   12.8601 prot_O15254 [extracellular] + pmet_HMR_3350 [peroxisome] → H2O2 [peroxisome] + trans,cis-myristo-2,5-dienoyl-CoA [peroxisome]
   Genes: ACOX3

33. (No1)
   H2O [peroxisome] + trans,cis-myristo-2,5-dienoyl-CoA [peroxisome] + 1.5288e-07 prot_P40939 [extracellular] + 1.5288e-07 prot_Q08426 [extracellular] + 1.5288e-07 prot_O75521 [extracellular] + 1.5288e-07 prot_P42126 [extracellular] → cis-(3S)-hydroxytetradec-5-enoyl-CoA [peroxisome]
   Genes: HADHA and EHHADH and ECI1 and ECI2

34. (No1)
   cis-(3S)-hydroxytetradec-5-enoyl-CoA [peroxisome] + NAD+ [peroxisome] + 1.5288e-07 prot_Q08426 [extracellular] + 1.5288e-07 prot_P09110 [extracellular] + 1.5288e-07 prot_P51659 [extracellular] → 3-oxomyrist-5-enoyl-CoA [peroxisome] + H+ [peroxisome] + NADH [peroxisome]
   Genes: ACAA1 and EHHADH and HSD17B4

35. (No1)
   3-oxomyrist-5-enoyl-CoA [peroxisome] + CoA [peroxisome] + 1.8769e-05 prot_P09110 [extracellular] + 1.8769e-05 prot_Q9ULV0 [extracellular] → (3Z)-dodecenoyl-CoA [peroxisome] + acetyl-CoA [peroxisome]
   Genes: ACAA1 and MYO5B

36. (reversible) (No1)
   (3Z)-dodecenoyl-CoA [peroxisome] + 1.5288e-07 prot_P40939 [extracellular] + 1.5288e-07 prot_Q08426 [extracellular] + 1.5288e-07 prot_O75521 [extracellular] + 1.5288e-07 prot_P42126 [extracellular] → (2E)-dodecenoyl-CoA [peroxisome]
   Genes: HADHA and EHHADH and ECI1 and ECI2

37. (No1)
   (2E)-dodecenoyl-CoA [peroxisome] + 1.5288e-07 prot_P40939 [extracellular] + 1.5288e-07 prot_Q08426 [extracellular] + 1.5288e-07 prot_O75521 [extracellular] + 1.5288e-07 prot_P42126 [extracellular] → (3Z)-dodecenoyl-CoA [peroxisome]
   Genes: HADHA and EHHADH and ECI1 and ECI2

38. (No1)
   (2E)-dodecenoyl-CoA [peroxisome] + 1.5288e-07 prot_P40939 [extracellular] + 1.5288e-07 prot_Q08426 [extracellular] + 1.5288e-07 prot_O75521 [extracellular] + 1.5288e-07 prot_P42126 [extracellular] → (5Z)-dodecenoyl-CoA [peroxisome]
   Genes: HADHA and EHHADH and ECI1 and ECI2

39. (reversible) (No1)
   (5Z)-dodecenoyl-CoA [peroxisome] + 1.5288e-07 prot_P40939 [extracellular] + 1.5288e-07 prot_Q08426 [extracellular] + 1.5288e-07 prot_O75521 [extracellular] + 1.5288e-07 prot_P42126 [extracellular] → (2E)-dodecenoyl-CoA [peroxisome]
   Genes: HADHA and EHHADH and ECI1 and ECI2

40. (No2)
   12.8601 prot_Q15067 [extracellular] + pmet_HMR_3350 [peroxisome] → H2O2 [peroxisome] + trans,cis-myristo-2,5-dienoyl-CoA [peroxisome]
   Genes: ACOX1

41. (No2)
   12.8601 prot_Q15067 [extracellular] + pmet_HMR_3346 [peroxisome] → H2O2 [peroxisome] + trans,cis-hexadeca-2,7-dienoyl-CoA [peroxisome]
   Genes: ACOX1

42. (No2)
   12.8601 prot_Q15067 [extracellular] + pmet_HMR_3342 [peroxisome] → H2O2 [peroxisome] + trans,cis-octadeca-2,9-dienoyl-CoA [peroxisome]
   Genes: ACOX1

43. (No2)
   12.8601 prot_Q15067 [extracellular] + pmet_HMR_3338 [peroxisome] → H2O2 [peroxisome] + trans,cis-2,11-eicosadienoyl-CoA [peroxisome]
   Genes: ACOX1

44. (No2)
   12.8601 prot_Q15067 [extracellular] + pmet_HMR_3334 [peroxisome] → H2O2 [peroxisome] + trans,cis-2,13-docosadienoyl-CoA [peroxisome]
   Genes: ACOX1

45. (No2)
   12.8601 prot_Q15067 [extracellular] + pmet_HMR_3330 [peroxisome] → H2O2 [peroxisome] + trans,cis-2,15-tetracosadienoyl-CoA [peroxisome]
   Genes: ACOX1

46. (No2)
   12.8601 prot_Q15067 [extracellular] + pmet_HMR_3326 [peroxisome] → H2O2 [peroxisome] + trans,cis-2,17-hexacosadienoyl-CoA [peroxisome]
   Genes: ACOX1

47. (arm)
   O2 + palmitoleoyl-CoA → pmet_HMR_3364  (peroxisome)
   Genes: ACOX3 or ACOX1

48. (No1)
   12.8601 prot_O15254 [extracellular] + pmet_HMR_3364 [peroxisome] → H2O2 [peroxisome] + trans,cis-hexadeca-2,9-dienoyl-CoA [peroxisome]
   Genes: ACOX3

49. (No1)
   H2O [peroxisome] + trans,cis-hexadeca-2,9-dienoyl-CoA [peroxisome] + 1.5288e-07 prot_P40939 [extracellular] + 1.5288e-07 prot_Q08426 [extracellular] + 1.5288e-07 prot_O75521 [extracellular] + 1.5288e-07 prot_P42126 [extracellular] → (S)-3-hydroxypalmitoleoyl-CoA [peroxisome]
   Genes: HADHA and EHHADH and ECI1 and ECI2

50. (No1)
   (S)-3-hydroxypalmitoleoyl-CoA [peroxisome] + NAD+ [peroxisome] + 1.5288e-07 prot_Q08426 [extracellular] + 1.5288e-07 prot_P09110 [extracellular] + 1.5288e-07 prot_P51659 [extracellular] → 3-oxopalmitoleoyl-CoA [peroxisome] + H+ [peroxisome] + NADH [peroxisome]
   Genes: ACAA1 and EHHADH and HSD17B4

51. (No1)
   3-oxopalmitoleoyl-CoA [peroxisome] + CoA [peroxisome] + 1.8769e-05 prot_P09110 [extracellular] + 1.8769e-05 prot_Q9ULV0 [extracellular] → (7Z)-tetradecenoyl-CoA [peroxisome] + acetyl-CoA [peroxisome]
   Genes: ACAA1 and MYO5B

52. (arm)
   (7Z)-tetradecenoyl-CoA + O2 → pmet_HMR_3369  (peroxisome)
   Genes: ACOX3 or ACOX1

53. (No1)
   12.8601 prot_O15254 [extracellular] + pmet_HMR_3369 [peroxisome] → H2O2 [peroxisome] + trans,cis-myristo-2,7-dienoyl-CoA [peroxisome]
   Genes: ACOX3

54. (No1)
   H2O [peroxisome] + trans,cis-myristo-2,7-dienoyl-CoA [peroxisome] + 1.5288e-07 prot_P40939 [extracellular] + 1.5288e-07 prot_Q08426 [extracellular] + 1.5288e-07 prot_O75521 [extracellular] + 1.5288e-07 prot_P42126 [extracellular] → cis-(3S)-hydroxytetradec-7-enoyl-CoA [peroxisome]
   Genes: HADHA and EHHADH and ECI1 and ECI2

55. (No1)
   cis-(3S)-hydroxytetradec-7-enoyl-CoA [peroxisome] + NAD+ [peroxisome] + 1.5288e-07 prot_Q08426 [extracellular] + 1.5288e-07 prot_P09110 [extracellular] + 1.5288e-07 prot_P51659 [extracellular] → 3-oxomyrist-7-enoyl-CoA [peroxisome] + H+ [peroxisome] + NADH [peroxisome]
   Genes: ACAA1 and EHHADH and HSD17B4

56. (No1)
   3-oxomyrist-7-enoyl-CoA [peroxisome] + CoA [peroxisome] + 1.8769e-05 prot_P09110 [extracellular] + 1.8769e-05 prot_Q9ULV0 [extracellular] → (5Z)-dodecenoyl-CoA [peroxisome] + acetyl-CoA [peroxisome]
   Genes: ACAA1 and MYO5B

57. (No2)
   12.8601 prot_Q15067 [extracellular] + pmet_HMR_3369 [peroxisome] → H2O2 [peroxisome] + trans,cis-myristo-2,7-dienoyl-CoA [peroxisome]
   Genes: ACOX1

58. (No2)
   12.8601 prot_Q15067 [extracellular] + pmet_HMR_3364 [peroxisome] → H2O2 [peroxisome] + trans,cis-hexadeca-2,9-dienoyl-CoA [peroxisome]
   Genes: ACOX1

Subsystem: Beta oxidation of unsaturated fatty acids (n-9) (peroxisomal)